Lipopolysaccharide Biosynthesis / Recycling in Pseudomonas syringae pv. syringae B728a
Subsystem of KBase model GCF_000012245.1, a genome-scale metabolic model of Pseudomonas syringae pv. syringae B728a. It holds 10 reactions and 3 genes.
The model file names no subsystems; reactions are grouped by the subsystem or pathway that their identifiers have in BiGG, VMH, KEGG or MetaCyc, so a group may be only a fragment of its pathway.

- ATP + heptosyl-heptosyl-kdo2-lipidA <=> ADP + 4 H+ + phospho-heptosyl-heptosyl-kdo2-lipidA in the cytosol. LPS heptose kinase I (LPS core synthesis), encoded by Psyr_0523.
- ADP-L-glycero-D-manno-heptose + phospho-heptosyl-heptosyl-kdo2-lipidA => ADP + heptosyl-phospho-heptosyl-heptosyl-kdo2-lipidA in the cytosol. heptosyltransferase III (LPS core synthesis), no gene assigned.
- ATP + heptosyl-phospho-heptosyl-heptosyl-kdo2-lipidA => ADP + H+ + phospho-heptosyl-phospho-heptosyl-heptosyl-kdo2-lipidA in the cytosol. LPS heptose kinase II (LPS core synthesis), no gene assigned.
- CMP-KDO + phospho-heptosyl-phospho-heptosyl-heptosyl-kdo2-lipidA <=> CMP + H+ + kdo-phospho-heptosyl-phospho-heptosyl-heptosyl-kdo2-lipidA in the cytosol. 3-deoxy-D-manno-octulosonic acid transferase III (LPS core biosynthesis), encoded by Psyr_2496.
- 4 H+ + dTDP-rhamnose + kdo-phospho-heptosyl-phospho-heptosyl-heptosyl-kdo2-lipidA => dTDP + inner core oligosaccharide lipid A in the cytosol. rhamnosyltransferase I (LPS core biosynthesis), no gene assigned.
- UDP-glucose + inner core oligosaccharide lipid A <=> UDP + 4 H+ + glucosyl-inner core oligosaccharide lipid A in the cytosol. glucosyltransferase I (LPS core synthesis), encoded by Psyr_0522.
- UDP-glucose + glucosyl-inner core oligosaccharide lipid A => UDP + galactosyl-glucosyl-inner core oligosaccharide lipid A in the cytosol. galactosyltransferase I (LPS core synthesis), no gene assigned.
- UDP-glucose + galactosyl-glucosyl-inner core oligosaccharide lipid A => UDP + glucosyl-galactosyl-glucosyl-inner core oligosaccharide lipid A in the cytosol. glucosyltransferase II (LPS core synthesis), no gene assigned.
- UDP-glucose + glucosyl-galactosyl-glucosyl-inner core oligosaccharide lipid A => UDP + glucosyl-glucosyl-galactosyl-glucosyl-inner core oligosaccharide lipid A in the cytosol. glucosyltransferase III (LPS core synthesis), no gene assigned.
- ADP-L-glycero-D-manno-heptose + glucosyl-glucosyl-galactosyl-glucosyl-inner core oligosaccharide lipid A => ADP + core oligosaccharide lipid A in the cytosol. heptosyltransferase IV (LPS core synthesis), no gene assigned.

Genes: Psyr_0523, Psyr_2496, Psyr_0522